One subsystem of Aphid Buchnera Hamiltonella multi-compartment model (na423/Aphid_symbiosis), a genome-scale metabolic model of an organism or community that the file does not name: 4 reactions and 1 gene.

reaction | equation | compartment | EC | gene rule | PMID
APBCAPI_PYDXO | H2O + O2 + Pyridoxamine ⇌ Hydrogen peroxide + Ammonium + Pyridoxal | aphid | 1.4.3.5 | ACYPI005939 | -
APBCAPI_PYDXNO | O2 + Pyridoxine ⇌ Hydrogen peroxide + Pyridoxal | aphid | 1.4.3.5 | ACYPI005939 | -
APBCAPI_PYAM5PO | H2O + O2 + Pyridoxamine 5-phosphate → Hydrogen peroxide + Ammonium + Pyridoxal 5-phosphate | aphid | 1.4.3.5 | ACYPI005939 | -
APBCAPI_PDX5POi | O2 + Pyridoxine 5-phosphate → Hydrogen peroxide + Pyridoxal 5-phosphate | aphid | 1.4.3.5 | ACYPI005939 | -

Subsystem: Vitamin B6 (pyridoxine) metabolism